Pathway: Metabolic pathways - Cytobacillus firmus (part 6 of 9)
KEGG pathway cfir01100
Organism: Cytobacillus firmus (Prokaryotes > Bacteria > Bacilli > Cytobacillus)
Projected from a reference pathway through KEGG orthologs, so not all of it need apply to this organism.

[Further reactions]
* 2,3,4,5-Tetrahydrodipicolinate <=> LL-2,6-Diaminoheptanedioate. LL-2,6-Diaminoheptanedioate + 2-Oxoglutarate <=> 2,3,4,5-Tetrahydrodipicolinate + L-Glutamate + H2O (R07613, EC 2.6.1.83). Catalysed by LL-diaminopimelate aminotransferase: NAF01_17010.
* Acetate <=> Acetyl-CoA. ATP + Acetate + CoA <=> AMP + Diphosphate + Acetyl-CoA (R00235, EC 6.2.1.1). Catalysed by acetyl-CoA synthetase: NAF01_20125, acsA (NAF01_20195).
* 5,10-Methylenetetrahydrofolate <=> 5-Methyltetrahydrofolate. 5-Methyltetrahydrofolate + NAD+ <=> 5,10-Methylenetetrahydrofolate + NADH + H+ (R07168, EC 1.5.1.54). Catalysed by methionine synthase / methylenetetrahydrofolate reductase (NADH): NAF01_11765.
* 2-Oxo-3-hydroxy-4-phosphobutanoate <=> O-Phospho-4-hydroxy-L-threonine. O-Phospho-4-hydroxy-L-threonine + 2-Oxoglutarate <=> 2-Oxo-3-hydroxy-4-phosphobutanoate + L-Glutamate (R05085, EC 2.6.1.52). Catalysed by phosphoserine aminotransferase: serC.
* D-Galactonate <=> 2-Dehydro-3-deoxy-D-galactonate. D-Galactonate <=> 2-Dehydro-3-deoxy-D-galactonate + H2O (R03033, EC 4.2.1.6). Catalysed by galactonate dehydratase: dgoD (NAF01_22350).
* 6-Hydroxypseudooxynicotine <=> 2,6-Dihydroxypseudooxynicotine. 6-Hydroxypseudooxynicotine + Acceptor + H2O <=> 2,6-Dihydroxypseudooxynicotine + Reduced acceptor (R07514, EC 1.5.99.14). Catalysed by 6-hydroxypseudooxynicotine dehydrogenase subunit alpha: NAF01_14280.
* Thiamin monophosphate <=> Thiamine. Thiamin monophosphate + H2O <=> Thiamine + Orthophosphate (R02135, EC 3.1.3.1, 3.1.3.100). Catalysed by alkaline phosphatase: NAF01_18345, NAF01_21810; ribosome biogenesis GTPase / thiamine phosphate phosphatase: rsgA (NAF01_08950), rsgA (NAF01_16875).
* Thiamine <=> Thiamin diphosphate. ATP + Thiamine <=> AMP + Thiamin diphosphate (R00619, EC 2.7.6.2). Catalysed by thiamine pyrophosphokinase: NAF01_08960.
* UDP-N-acetyl-alpha-D-glucosamine <=> UDP-2-acetamido-4-dehydro-2,6-dideoxyglucose. UDP-N-acetyl-alpha-D-glucosamine <=> UDP-2-acetamido-4-dehydro-2,6-dideoxyglucose + H2O (R10266, EC 4.2.1.135). Catalysed by UDP-N-acetylglucosamine 4,6-dehydratase: NAF01_20955.
* 2-trans,6-trans-Farnesal <=> Farnesoic acid. 2-trans,6-trans-Farnesal + NAD+ + H2O <=> Farnesoic acid + NADH + H+ (R08146, EC 1.2.1.3). Catalysed by aldehyde dehydrogenase (NAD+): NAF01_11550, NAF01_12425, NAF01_21970.
* (S)-Allantoin <=> Allantoate. (S)-Allantoin + H2O <=> Allantoate (R02425, EC 3.5.2.5). Catalysed by allantoinase: allB (NAF01_05525).
* L-Threonine <=> 2-Oxobutanoate. L-Threonine <=> 2-Oxobutanoate + Ammonia (R00996, EC 4.3.1.19). Catalysed by threonine dehydratase: ilvA (NAF01_16925).
* 7,8-Dihydroneopterin 3'-triphosphate <=> 6-Pyruvoyltetrahydropterin. 7,8-Dihydroneopterin 3'-triphosphate <=> 6-Pyruvoyltetrahydropterin + Triphosphate (R04286, EC 4.2.3.12). Catalysed by 6-pyruvoyltetrahydropterin/6-carboxytetrahydropterin synthase: queD.
* Ammonia <=> L-Glutamine. ATP + L-Glutamate + Ammonia <=> ADP + Orthophosphate + L-Glutamine (R00253, EC 6.3.1.2). Catalysed by glutamine synthetase: glnA (NAF01_09710).
* (2R)-3-Sulfolactate <=> 3-Sulfopyruvate. (2R)-3-Sulfolactate + NAD+ <=> 3-Sulfopyruvate + NADH + H+ (R07136, EC 1.1.1.37). Catalysed by malate dehydrogenase: mdh.
* L-Arginine <=> L-Ornithine + Urea. L-Arginine + H2O <=> L-Ornithine + Urea (R00551, EC 3.5.3.1). Catalysed by arginase: rocF (NAF01_00995).
* D-glycero-beta-D-manno-Heptose 1,7-bisphosphate <=> D-glycero-beta-D-manno-Heptose 1-phosphate. D-glycero-beta-D-manno-Heptose 1,7-bisphosphate + H2O <=> D-glycero-beta-D-manno-Heptose 1-phosphate + Orthophosphate (R05647, EC 3.1.3.82). Catalysed by D-glycero-D-manno-heptose 1,7-bisphosphate phosphatase: NAF01_06525.
* Propanoyl-CoA <=> Propenoyl-CoA. Electron-transferring flavoprotein + Propanoyl-CoA <=> Reduced electron-transferring flavoprotein + Propenoyl-CoA (R04432, EC 1.3.8.1). Catalysed by butyryl-CoA dehydrogenase: NAF01_24010.
* 3-Oxopropanoate <=> Acetyl-CoA. 3-Oxopropanoate + CoA + NAD+ <=> Acetyl-CoA + CO2 + NADH + H+ (R00705, EC 1.2.1.18, 1.2.1.27). Catalysed by malonate-semialdehyde dehydrogenase (acetylating) / methylmalonate-semialdehyde dehydrogenase: NAF01_23265.
* 3-Oxopropanoate <=> Acetyl-CoA. 3-Oxopropanoate + CoA + NADP+ <=> Acetyl-CoA + CO2 + NADPH + H+ (R00706, EC 1.2.1.18). Catalysed by malonate-semialdehyde dehydrogenase (acetylating) / methylmalonate-semialdehyde dehydrogenase: NAF01_23265.
* O-Phospho-L-homoserine <=> L-Threonine. O-Phospho-L-homoserine + H2O <=> L-Threonine + Orthophosphate (R01466, EC 4.2.3.1). Catalysed by threonine synthase: thrC (NAF01_21400).
* Ascorbate <=> L-Ascorbate 6-phosphate. Protein N(pi)-phospho-L-histidine + Ascorbate <=> Protein histidine + L-Ascorbate 6-phosphate (R07671, EC 2.7.1.194). Catalysed by ascorbate PTS system EIIB component: NAF01_23135; ascorbate PTS system EIIC component: NAF01_23130.
* L-Xylulose 5-phosphate <=> L-Ribulose 5-phosphate. L-Ribulose 5-phosphate <=> L-Xylulose 5-phosphate (R03244, EC 5.1.3.22). Catalysed by L-ribulose-5-phosphate 3-epimerase: NAF01_14870.
* L-Ribulose 5-phosphate <=> D-Xylulose 5-phosphate (R05850, EC 5.1.3.4). Catalysed by L-ribulose-5-phosphate 4-epimerase: NAF01_23255.
* D-Altronate <=> 2-Dehydro-3-deoxy-D-gluconate. D-Altronate <=> 2-Dehydro-3-deoxy-D-gluconate + H2O (R01540, EC 4.2.1.7). Catalysed by altronate dehydratase small subunit: NAF01_22365; altronate dehydratase large subunit: NAF01_04370, NAF01_22360.
* Acetoacetate <=> (R)-3-Hydroxybutanoate. (R)-3-Hydroxybutanoate + NAD+ <=> Acetoacetate + NADH + H+ (R01361, EC 1.1.1.30). Catalysed by 3-hydroxybutyrate dehydrogenase: NAF01_20425.
* L-Serine <=> Pyruvate. L-Serine <=> Pyruvate + Ammonia (R00220, EC 4.3.1.17, 4.3.1.19). Catalysed by L-serine dehydratase: sdaAB (NAF01_10665), sdaAA (NAF01_10670); threonine dehydratase: ilvA.
* 3-Aminopropanal <=> beta-Alanine. 3-Aminopropanal + NAD+ + H2O <=> beta-Alanine + NADH + H+ (R00904, EC 1.2.1.3). Catalysed by aldehyde dehydrogenase (NAD+): NAF01_11550, NAF01_12425, NAF01_21970.
* 8-Amino-7-(carboxyamino)nonanoate <=> Dethiobiotin. 8-Amino-7-(carboxyamino)nonanoate + ATP <=> Dethiobiotin + ADP + Orthophosphate (R12934, EC 6.3.3.3). Catalysed by dethiobiotin synthetase: bioD.
* Decaprenol phosphate + UDP-N-acetyl-D-glucosamine <=> GlcNAc-pyrophosphoryldecaprenol. UDP-N-acetyl-D-glucosamine + Decaprenol phosphate <=> UMP + GlcNAc-pyrophosphoryldecaprenol (R12075, EC 2.7.8.35). Catalysed by UDP-GlcNAc:undecaprenyl-phosphate/decaprenyl-phosphate GlcNAc-1-phosphate transferase: NAF01_22660.
* 1D-myo-Inositol 3-phosphate <=> myo-Inositol. 1D-myo-Inositol 3-phosphate + H2O <=> myo-Inositol + Orthophosphate (R01187, EC 3.1.3.25). Catalysed by myo-inositol-1(or 4)-monophosphatase: NAF01_08385.
* 3-Deoxy-D-manno-octulosonate <=> CMP-3-deoxy-D-manno-octulosonate. CTP + 3-Deoxy-D-manno-octulosonate <=> Diphosphate + CMP-3-deoxy-D-manno-octulosonate (R03351, EC 2.7.7.38). Catalysed by 3-deoxy-manno-octulosonate cytidylyltransferase (CMP-KDO synthetase): NAF01_12390.
* 1-Acyl-sn-glycerol 3-phosphate <=> Phosphatidate. Phosphatidate + CoA <=> 1-Acyl-sn-glycerol 3-phosphate + Acyl-CoA (R02241, EC 2.3.1.51). Catalysed by 1-acyl-sn-glycerol-3-phosphate acyltransferase: NAF01_16935, NAF01_17655.
* [Lipoyl-carrier protein E2]-N6-octanoyl-L-lysine <=> Enzyme N6-(dihydrolipoyl)lysine. [Lipoyl-carrier protein E2]-N6-octanoyl-L-lysine + [Fe-S] cluster scaffold protein carrying a [4Fe-4S]2+ cluster + 2 S-Adenosyl-L-methionine + 2 Reduced [2Fe-2S] ferredoxin + 8 H+ <=> Enzyme N6-(dihydrolipoyl)lysine + [Fe-S] cluster scaffold protein + 2 Hydrogen sulfide + 4 Fe2+ + 2 L-Methionine + 2 5'-Deoxyadenosine + 2 Oxidized [2Fe-2S] ferredoxin (R12423, EC 2.8.1.8). Catalysed by lipoyl synthase: lipA.
* 2,5-Dioxopentanoate <=> 2-Oxoglutarate. 2,5-Dioxopentanoate + NADP+ + H2O <=> 2-Oxoglutarate + NADPH + H+ (R00264, EC 1.2.1.3). Catalysed by aldehyde dehydrogenase (NAD+): NAF01_11550, NAF01_12425, NAF01_21970.
* D-glycero-alpha-D-manno-Heptose 1,7-bisphosphate <=> D-glycero-alpha-D-manno-Heptose 1-phosphate. D-glycero-alpha-D-manno-Heptose 1,7-bisphosphate + H2O <=> D-glycero-alpha-D-manno-Heptose 1-phosphate + Orthophosphate (R09771, EC 3.1.3.83). Catalysed by D-glycero-D-manno-heptose 1,7-bisphosphate phosphatase: NAF01_06525.
* Prephenate <=> 3-(4-Hydroxyphenyl)pyruvate. Prephenate + NAD+ <=> 3-(4-Hydroxyphenyl)pyruvate + CO2 + NADH + H+ (R01728, EC 1.3.1.12). Catalysed by prephenate dehydrogenase: NAF01_17535.
* 4-Aminobutanoate <=> Succinate semialdehyde. 4-Aminobutanoate + 2-Oxoglutarate <=> Succinate semialdehyde + L-Glutamate (R01648, EC 2.6.1.19). Catalysed by 4-aminobutyrate aminotransferase: NAF01_04995; 4-aminobutyrate aminotransferase / (S)-3-amino-2-methylpropionate transaminase / 5-aminovalerate transaminase: gabT.
* alpha-D-Glucose 6-phosphate <=> D-Glucose 1-phosphate. D-Glucose 1-phosphate <=> alpha-D-Glucose 6-phosphate (R00959, EC 5.4.2.2). Catalysed by phosphoglucomutase: NAF01_06200, NAF01_22835.
* Fe-coproporphyrin III <=> Heme. Fe-coproporphyrin III + 2 S-Adenosyl-L-methionine <=> Heme + 2 CO2 + 2 5'-Deoxyadenosine + 2 L-Methionine (R12002, EC 1.3.98.6). Catalysed by AdoMet-dependent heme synthase: NAF01_07065.
* L-Arogenate <=> L-Phenylalanine. L-Arogenate <=> L-Phenylalanine + H2O + CO2 (R00691, EC 4.2.1.51, 4.2.1.91). Catalysed by cyclohexadienyl dehydratase: NAF01_14045; prephenate dehydratase: pheA.
* L-Glutamate 5-semialdehyde <=> L-Glutamate. L-Glutamate 5-semialdehyde + NADP+ + H2O <=> L-Glutamate + NADPH + H+ (R13148, EC 1.2.1.88). Catalysed by 1-pyrroline-5-carboxylate dehydrogenase: pruA (NAF01_01885), pruA (NAF01_21095).
* Nitrate <=> Nitrite. Nitrate + Hydroquinone <=> Nitrite + Quinone + H2O (R09497, EC 1.7.5.1). Catalysed by nitrate reductase / nitrite oxidoreductase, alpha subunit: NAF01_15505; nitrate reductase / nitrite oxidoreductase, beta subunit: narH; nitrate reductase gamma subunit: narI.
* Thiosulfate <=> Tetrathionate. 2 Thiosulfate + 2 Ferricytochrome c <=> Tetrathionate + 2 Ferrocytochrome c (R00029, EC 1.8.2.2). Catalysed by thiosulfate dehydrogenase: NAF01_24195.
* Hexadecanoic acid <=> Palmitoyl-CoA. ATP + Hexadecanoic acid + CoA <=> AMP + Palmitoyl-CoA + Diphosphate (R01280, EC 6.2.1.3). Catalysed by long-chain-fatty-acid---CoA ligase: NAF01_06780, NAF01_12795, NAF01_15905, NAF01_19745.
* Ubiquinone + NADH + H+ => Ubiquinol + NAD+. Ubiquinone + NADH + H+ + 4 H+ <=> Ubiquinol + NAD+ + 4 H+ (R11945, EC 7.1.1.2). Catalysed by NADH-quinone oxidoreductase subunit A: NAF01_23750; NADH-quinone oxidoreductase subunit B: NAF01_23745; NADH-quinone oxidoreductase subunit C: NAF01_23740; NADH-quinone oxidoreductase subunit D: NAF01_23735; NADH-quinone oxidoreductase subunit H: nuoH (NAF01_23730); NADH-quinone oxidoreductase subunit I: nuoI (NAF01_23725); NADH-quinone oxidoreductase subunit J: NAF01_23720; NADH-quinone oxidoreductase subunit K: nuoK (NAF01_23715); NADH-quinone oxidoreductase subunit L: nuoL (NAF01_23710); NADH-quinone oxidoreductase subunit M: NAF01_23705; NADH-quinone oxidoreductase subunit N: nuoN (NAF01_23700).
* D-Ribose 5-phosphate <=> 5-Phospho-alpha-D-ribose 1-diphosphate. ATP + D-Ribose 5-phosphate <=> AMP + 5-Phospho-alpha-D-ribose 1-diphosphate (R01049, EC 2.7.6.1). Catalysed by ribose-phosphate pyrophosphokinase: NAF01_00310.
* D-Ribose 5-phosphate + D-Glyceraldehyde 3-phosphate + L-Glutamine <=> Pyridoxal phosphate. D-Ribose 5-phosphate + D-Glyceraldehyde 3-phosphate + L-Glutamine <=> Pyridoxal phosphate + L-Glutamate + 3 H2O + Orthophosphate (R10089, EC 4.3.3.6). Catalysed by pyridoxal 5'-phosphate synthase pdxS subunit: pdxS (NAF01_00085); pyridoxal 5'-phosphate synthase pdxT subunit: pdxT (NAF01_00090).
* 2-Oxoadipate <=> Glutaryl-CoA. 2-Oxoadipate + CoA + NAD+ <=> Glutaryl-CoA + CO2 + NADH + H+ (R01933, EC 1.2.1.-). Catalysed by dihydrolipoyl dehydrogenase: lpdA; 2-oxoglutarate dehydrogenase E2 component (dihydrolipoamide succinyltransferase): odhB.
* Malonyl-[acyl-carrier protein] + Hexadecanoyl-[acp] <=> 3-Oxostearoyl-[acp]. Hexadecanoyl-[acp] + Malonyl-[acyl-carrier protein] <=> 3-Oxostearoyl-[acp] + Acyl-carrier protein + CO2 (R07762, EC 2.3.1.179). Catalysed by 3-oxoacyl-[acyl-carrier-protein] synthase II: fabF.
* 3-Oxostearoyl-[acp] <=> (3R)-3-Hydroxyoctadecanoyl-[acyl-carrier protein]. 3-Oxostearoyl-[acp] + NADPH + H+ <=> (3R)-3-Hydroxyoctadecanoyl-[acyl-carrier protein] + NADP+ (R07763, EC 1.1.1.100). Catalysed by 3-oxoacyl-[acyl-carrier protein] reductase: fabG, NAF01_09550, NAF01_10510, NAF01_12060, NAF01_12755, NAF01_16645, NAF01_23060.
* (3R)-3-Hydroxyoctadecanoyl-[acyl-carrier protein] <=> (2E)-Octadecenoyl-[acp]. (3R)-3-Hydroxyoctadecanoyl-[acyl-carrier protein] <=> (2E)-Octadecenoyl-[acp] + H2O (R07764, EC 2.3.1.-, 4.2.1.-). Catalysed by 3-hydroxyacyl-[acyl-carrier-protein] dehydratase: fabZ.
* (2E)-Octadecenoyl-[acp] <=> Octadecanoyl-[acyl-carrier protein]. (2E)-Octadecenoyl-[acp] + NADH + H+ <=> Octadecanoyl-[acyl-carrier protein] + NAD+ (R07765, EC 1.3.1.9). Catalysed by enoyl-[acyl-carrier protein] reductase I: fabI; enoyl-[acyl-carrier protein] reductase II: NAF01_10785.
* Octanoic acid <=> [Lipoyl-carrier protein E2]-N6-octanoyl-L-lysine. ATP + Octanoic acid + Lipoyl-carrier protein E2 <=> [Lipoyl-carrier protein E2]-N6-octanoyl-L-lysine + AMP + Diphosphate (R12429, EC 6.3.1.20). Catalysed by lipoate---protein ligase: NAF01_06775.
* Retinol <=> Retinal. Retinol + NAD+ <=> Retinal + NADH + H+ (R02124, EC 1.1.1.1). Catalysed by S-(hydroxymethyl)glutathione dehydrogenase / alcohol dehydrogenase: NAF01_04855, NAF01_11345, NAF01_14180.
* CoA <=> Acyl-carrier protein. CoA + Apo-[acyl-carrier protein] <=> Adenosine 3',5'-bisphosphate + Acyl-carrier protein (R01625, EC 2.7.8.7). Catalysed by holo-[acyl-carrier protein] synthase: acpS (NAF01_01340).
* Hexadecanoyl-[acp] <=> Hexadecenoyl-[acyl-carrier protein]. Hexadecanoyl-[acp] + 2 Reduced ferredoxin + Oxygen + 2 H+ <=> Hexadecenoyl-[acyl-carrier protein] + 2 Oxidized ferredoxin + 2 H2O (R08161, EC 1.14.19.2). Catalysed by acyl-[acyl-carrier protein] desaturase: NAF01_23335.
* Butanoyl-CoA <=> Acetoacetyl-CoA. Butanoyl-CoA + Acetoacetate <=> Butanoic acid + Acetoacetyl-CoA (R01365, EC 2.8.3.9). Catalysed by acetate CoA/acetoacetate CoA-transferase alpha subunit: NAF01_16830; acetate CoA/acetoacetate CoA-transferase beta subunit: NAF01_16825, NAF01_23110.
* Acetoacetyl-CoA <=> Acetoacetate. Succinyl-CoA + Acetoacetate <=> Succinate + Acetoacetyl-CoA (R00410, EC 2.8.3.5). Catalysed by 3-oxoacid CoA-transferase subunit A: NAF01_18010, NAF01_23115; 3-oxoacid CoA-transferase subunit B: NAF01_18005.
* Acetoacetyl-CoA <=> Acetoacetate. Acetoacetyl-CoA + Acetate <=> Acetoacetate + Acetyl-CoA (R01359, EC 2.8.3.8). Catalysed by acetate CoA/acetoacetate CoA-transferase alpha subunit: NAF01_16830; acetate CoA/acetoacetate CoA-transferase beta subunit: NAF01_16825, NAF01_23110.
* Acetoacetyl-CoA <=> (S)-3-Hydroxybutanoyl-CoA. (S)-3-Hydroxybutanoyl-CoA + NADP+ <=> Acetoacetyl-CoA + NADPH + H+ (R01976, EC 1.1.1.157). Catalysed by 3-hydroxybutyryl-CoA dehydrogenase: NAF01_10755, NAF01_12785, NAF01_23095, NAF01_24020.
* (R)-3-Hydroxybutanoyl-CoA <=> Poly-beta-hydroxybutyrate. n (R)-3-Hydroxybutanoyl-CoA <=> Poly-beta-hydroxybutyrate + n CoA (R04254, EC 2.3.1.304). Catalysed by poly[(R)-3-hydroxyalkanoate] polymerase subunit PhaC: NAF01_21285.
* 3-Oxopropanoate <=> beta-Alanine. beta-Alanine + 2-Oxoglutarate <=> 3-Oxopropanoate + L-Glutamate (R00908, EC 2.6.1.19). Catalysed by 4-aminobutyrate aminotransferase: NAF01_04995; 4-aminobutyrate aminotransferase / (S)-3-amino-2-methylpropionate transaminase / 5-aminovalerate transaminase: gabT.
* Propanoyl-CoA <=> Propanoyl phosphate. Propanoyl-CoA + Orthophosphate <=> Propanoyl phosphate + CoA (R00921, EC 2.3.1.8). Catalysed by phosphate acetyltransferase: pta; putative phosphotransacetylase: NAF01_12675.
* Propanoyl-CoA <=> 2-Methylacetoacetyl-CoA. Propanoyl-CoA + Acetyl-CoA <=> CoA + 2-Methylacetoacetyl-CoA (R00927, EC 2.3.1.16). Catalysed by acetyl-CoA acyltransferase: NAF01_15945, NAF01_21620.
* Propanoyl-CoA <=> Enzyme N6-(S-propyldihydrolipoyl)lysine. Propanoyl-CoA + Enzyme N6-(dihydrolipoyl)lysine <=> CoA + Enzyme N6-(S-propyldihydrolipoyl)lysine (R10998, EC 2.3.1.168). Catalysed by 2-oxoisovalerate dehydrogenase E2 component (dihydrolipoyl transacylase): NAF01_10825, NAF01_18185.
* Fumarate <=> L-Aspartate. L-Aspartate <=> Fumarate + Ammonia (R00490, EC 4.3.1.1). Catalysed by aspartate ammonia-lyase: aspA (NAF01_24525).
* L-Glutamate <=> L-Glutamine. L-Glutamine + H2O <=> L-Glutamate + Ammonia (R00256, EC 3.5.1.2, 6.3.5.5). Catalysed by carbamoyl-phosphate synthase large subunit: NAF01_07125, carB; carbamoyl-phosphate synthase small subunit: NAF01_07120, NAF01_08850; phosphoribosylformylglycinamidine synthase subunit PurQ / glutaminase: purQ.
* 2-Oxoglutaramate <=> 2-Oxoglutarate. 2-Oxoglutaramate + H2O <=> 2-Oxoglutarate + Ammonia (R00269, EC 3.5.1.3). Catalysed by omega-amidase: NAF01_07940.
* L-Glutamate <=> D-Glutamate (R00260, EC 5.1.1.3). Catalysed by glutamate racemase: racE (NAF01_19670).
* 2-Oxoglutarate <=> L-Glutamate. 2 L-Glutamate + NADP+ <=> L-Glutamine + 2-Oxoglutarate + NADPH + H+ (R00114, EC 1.4.1.13). Catalysed by glutamate synthase (NADPH) large chain: NAF01_05825.
* L-Glutamate <=> (S)-1-Pyrroline-5-carboxylate. (S)-1-Pyrroline-5-carboxylate + NAD+ + 2 H2O <=> L-Glutamate + NADH + H+ (R00707, EC 1.2.1.88). Catalysed by 1-pyrroline-5-carboxylate dehydrogenase: pruA.
* 2-Oxoglutarate <=> L-Glutamate. L-Glutamate + NAD+ + H2O <=> 2-Oxoglutarate + Ammonia + NADH + H+ (R00243, EC 1.4.1.2). Catalysed by glutamate dehydrogenase: NAF01_17700, NAF01_21085.
* (4R)-4-Hydroxy-2-oxoglutarate <=> L-erythro-4-Hydroxyglutamate. L-erythro-4-Hydroxyglutamate + 2-Oxoglutarate <=> (4R)-4-Hydroxy-2-oxoglutarate + L-Glutamate (R05052, EC 2.6.1.1). Catalysed by aspartate aminotransferase: NAF01_17400.
* L-erythro-4-Hydroxyglutamate <=> L-1-Pyrroline-3-hydroxy-5-carboxylate. L-1-Pyrroline-3-hydroxy-5-carboxylate + NAD+ + 2 H2O <=> L-erythro-4-Hydroxyglutamate + NADH + H+ (R04444, EC 1.2.1.88). Catalysed by 1-pyrroline-5-carboxylate dehydrogenase: pruA.
* L-erythro-4-Hydroxyglutamate <=> L-1-Pyrroline-3-hydroxy-5-carboxylate. L-1-Pyrroline-3-hydroxy-5-carboxylate + NADP+ + 2 H2O <=> L-erythro-4-Hydroxyglutamate + NADPH + H+ (R04445, EC 1.2.1.88). Catalysed by 1-pyrroline-5-carboxylate dehydrogenase: pruA.
* L-erythro-4-Hydroxyglutamate <=> L-4-Hydroxyglutamate semialdehyde. L-erythro-4-Hydroxyglutamate + NADH + H+ <=> L-4-Hydroxyglutamate semialdehyde + NAD+ + H2O (R05051, EC 1.2.1.88). Catalysed by 1-pyrroline-5-carboxylate dehydrogenase: pruA.
* (4R)-4-Hydroxy-2-oxoglutarate <=> L-erythro-4-Hydroxyglutamate. D-Aspartate + (4R)-4-Hydroxy-2-oxoglutarate <=> Oxaloacetate + L-erythro-4-Hydroxyglutamate (R05053, EC 2.6.1.21). Catalysed by D-alanine transaminase: dat (NAF01_20360).
* Glyoxylate <=> Glycolate. Glycolate + Acceptor <=> Glyoxylate + Reduced acceptor (R00476, EC 1.1.99.14). Catalysed by glycolate dehydrogenase FAD-linked subunit: NAF01_04515, glcD, NAF01_12630, NAF01_16000; glycolate dehydrogenase FAD-binding subunit: NAF01_16010; glycolate dehydrogenase iron-sulfur subunit: NAF01_04520, NAF01_07770, NAF01_12625, NAF01_16005.
* Pyridoxine <=> Pyridoxine phosphate. ATP + Pyridoxine <=> ADP + Pyridoxine phosphate (R01909, EC 2.7.1.35). Catalysed by pyridoxine kinase: pdxK (NAF01_24210).
* Hydroxypyruvate <=> 2-Hydroxy-3-oxopropanoate (R01394, EC 5.3.1.22). Catalysed by hydroxypyruvate isomerase: NAF01_10360.
* Glycine <=> L-2-Amino-3-oxobutanoic acid. Acetyl-CoA + Glycine <=> CoA + L-2-Amino-3-oxobutanoic acid (R00371, EC 2.3.1.29). Catalysed by glycine C-acetyltransferase: NAF01_10880.
* Glycine <=> L-Threonine. L-Threonine <=> Glycine + Acetaldehyde (R00751, EC 4.1.2.48). Catalysed by threonine aldolase: ltaE (NAF01_11855).
* (S)-Lactate <=> Acetate. (S)-Lactate + Oxygen <=> Acetate + CO2 + H2O (R00319, EC 1.13.12.4). Catalysed by lactate 2-monooxygenase: NAF01_02250.
* Acetate <=> Acetyl-CoA. ATP + Acetate + CoA <=> ADP + Acetyl-CoA + Orthophosphate (R00229, EC 6.2.1.13). Catalysed by acetate---CoA ligase (ADP-forming): NAF01_23120.
* Acetate <=> Acetyl adenylate. ATP + Acetate <=> Diphosphate + Acetyl adenylate (R00316, EC 6.2.1.1). Catalysed by acetyl-CoA synthetase: NAF01_20125, acsA.
* Acetyl adenylate <=> Acetyl-CoA. Acetyl adenylate + CoA <=> AMP + Acetyl-CoA (R00236, EC 6.2.1.1). Catalysed by acetyl-CoA synthetase: NAF01_20125, acsA.
* Acetaldehyde <=> Acetate. Acetaldehyde + NAD+ + H2O <=> Acetate + NADH + H+ (R00710, EC 1.2.1.3). Catalysed by aldehyde dehydrogenase (NAD+): NAF01_11550, NAF01_12425, NAF01_21970.
* (S)-Lactate <=> (R)-Lactate (R01450, EC 5.1.2.1). Catalysed by lactate racemase: larA (NAF01_12575).
* Pyruvate <=> (R)-Lactate. (R)-Lactate + 2 Ferricytochrome c <=> Pyruvate + 2 Ferrocytochrome c + 2 H+ (R00197, EC 1.1.2.4). Catalysed by D-lactate dehydrogenase (cytochrome): NAF01_09930.
* Pyruvate <=> Acetyl-CoA. Acetyl-CoA + Formate <=> CoA + Pyruvate (R00212, EC 2.3.1.54). Catalysed by formate C-acetyltransferase: pflB (NAF01_11645).
* Pyruvate <=> (S)-Lactate. (S)-Lactate + NAD+ <=> Pyruvate + NADH + H+ (R00703, EC 1.1.1.27). Catalysed by L-lactate dehydrogenase: NAF01_18560, NAF01_24535.
* Pyruvate <=> L-Cysteine. L-Cysteine + H2O <=> Hydrogen sulfide + Pyruvate + Ammonia (R00782, EC 4.4.1.1, 4.4.1.13). Catalysed by cysteine-S-conjugate beta-lyase: metC; cysteine-S-conjugate beta-lyase: NAF01_21145, NAF01_22820; cystathionine gamma-lyase / homocysteine desulfhydrase: NAF01_02895.
* L-Cystine <=> Thiocysteine. L-Cystine + H2O <=> Pyruvate + Ammonia + Thiocysteine (R02408, EC 4.4.1.1, 4.4.1.13). Catalysed by cysteine-S-conjugate beta-lyase: metC; cysteine-S-conjugate beta-lyase: NAF01_21145, NAF01_22820; cystathionine gamma-lyase / homocysteine desulfhydrase: NAF01_02895.
* L-Cysteate <=> 3-Sulfopyruvate. L-Cysteate + 2-Oxoglutarate <=> 3-Sulfopyruvate + L-Glutamate (R02433, EC 2.6.1.1). Catalysed by aspartate aminotransferase: NAF01_17400.
* Pyruvate <=> D-Alanine. D-Alanine + 2-Oxoglutarate <=> Pyruvate + D-Glutamate (R01148, EC 2.6.1.21). Catalysed by D-alanine transaminase: dat.
* D-Alanine <=> D-Alanyl-D-alanine. ATP + 2 D-Alanine <=> ADP + Orthophosphate + D-Alanyl-D-alanine (R01150, EC 6.3.2.4). Catalysed by D-alanine-D-alanine ligase: NAF01_01300.
* Pyruvate <=> D-Alanine. D-Amino acid + Pyruvate <=> 2-Oxo acid + D-Alanine (R01344, EC 2.6.1.21). Catalysed by D-alanine transaminase: dat.
* Pyruvate <=> Mercaptopyruvate. Mercaptopyruvate + Thioredoxin <=> Hydrogen sulfide + Pyruvate + Thioredoxin disulfide (R03105, EC 2.8.1.2). Catalysed by thiosulfate/3-mercaptopyruvate sulfurtransferase: NAF01_17165.
* 3-Sulfinylpyruvate <=> 3-Sulfino-L-alanine. 3-Sulfino-L-alanine + 2-Oxoglutarate <=> 3-Sulfinylpyruvate + L-Glutamate (R02619, EC 2.6.1.1). Catalysed by aspartate aminotransferase: NAF01_17400.
* 3-Sulfino-L-alanine <=> L-Cysteine. L-Cysteine + Oxygen <=> 3-Sulfino-L-alanine (R00893, EC 1.13.11.20). Catalysed by cysteine dioxygenase: NAF01_24050.
* L-Cysteine + [Enzyme]-cysteine <=> [Enzyme]-S-sulfanylcysteine. [Enzyme]-cysteine + L-Cysteine <=> [Enzyme]-S-sulfanylcysteine + L-Alanine (R07460, EC 2.8.1.7). Catalysed by cysteine desulfurase: NAF01_13550, NAF01_19160, NAF01_19390, NAF01_20140.
* Sulfoacetaldehyde <=> Acetyl phosphate. Sulfoacetaldehyde + Orthophosphate <=> Acetyl phosphate + Sulfite (R05651, EC 2.3.3.15). Catalysed by sulfoacetaldehyde acetyltransferase: xsc (NAF01_15085).
* Taurine <=> Sulfoacetaldehyde. Taurine + Pyruvate <=> Sulfoacetaldehyde + L-Alanine (R05652, EC 2.6.1.77). Catalysed by taurine-pyruvate aminotransferase: NAF01_15090.
* Mercaptopyruvate <=> L-Cysteine. L-Cysteine + 2-Oxoglutarate <=> Mercaptopyruvate + Glutamate (R00896, EC 2.6.1.1). Catalysed by aspartate aminotransferase: NAF01_17400.
* Phosphoenolpyruvate <=> Pyruvate. Nucleoside triphosphate + Pyruvate <=> NDP + Phosphoenolpyruvate (R02320, EC 2.7.1.40). Catalysed by pyruvate kinase: pyk.
* Oxaloacetate <=> L-Aspartate. L-Aspartate + H2O + Oxygen <=> Oxaloacetate + Ammonia + Hydrogen peroxide (R00357, EC 1.4.3.16, 1.4.3.2). Catalysed by L-aspartate oxidase: nadB; L-amino-acid oxidase: NAF01_15125.
* L-Threonine O-3-phosphate <=> D-1-Aminopropan-2-ol O-phosphate. L-Threonine O-3-phosphate <=> D-1-Aminopropan-2-ol O-phosphate + CO2 (R06530, EC 4.1.1.81). Catalysed by threonine-phosphate decarboxylase: cobD (NAF01_01230).
* Glyoxylate <=> Glycolate. Glycolate + NAD+ <=> Glyoxylate + NADH + H+ (R00717, EC 1.1.1.26). Catalysed by glyoxylate reductase: NAF01_21410.
* 2-Oxoglutarate <=> Succinyl-CoA. 2-Oxoglutarate + CoA + NAD+ <=> Succinyl-CoA + CO2 + NADH + H+ (R08549, EC 1.2.1.105). Catalysed by 2-oxoglutarate dehydrogenase E1 component: NAF01_11740; dihydrolipoyl dehydrogenase: lpdA; 2-oxoglutarate dehydrogenase E2 component (dihydrolipoamide succinyltransferase): odhB.
* D-Glutamate <=> D-Glutamine. D-Glutamine + H2O <=> D-Glutamate + Ammonia (R01579, EC 3.5.1.2). Catalysed by phosphoribosylformylglycinamidine synthase subunit PurQ / glutaminase: purQ.
* 5'-Methylthioadenosine <=> 5'-S-Methyl-5'-thioinosine. 5'-Methylthioadenosine + H2O <=> 5'-S-Methyl-5'-thioinosine + Ammonia (R09660, EC 3.5.4.31). Catalysed by 5-methylthioadenosine/S-adenosylhomocysteine deaminase: NAF01_11130.
* 2-Hydroxy-6-oxoocta-2,4,7-trienoate <=> 3-Vinylcatechol. 3-Vinylcatechol + Oxygen <=> 2-Hydroxy-6-oxoocta-2,4,7-trienoate (R05404, EC 1.13.11.2). Catalysed by catechol 2,3-dioxygenase: NAF01_15250.
* 2-Methylpropanoyl-CoA <=> 2-Methylprop-2-enoyl-CoA. 2-Methylpropanoyl-CoA + Acceptor <=> 2-Methylprop-2-enoyl-CoA + Reduced acceptor (R02661, EC 1.3.8.1, 1.3.8.7). Catalysed by butyryl-CoA dehydrogenase: NAF01_24010; acyl-CoA dehydrogenase: NAF01_12805, NAF01_15950.
* 2-Methylprop-2-enoyl-CoA <=> (S)-3-Hydroxyisobutyryl-CoA. 2-Methylprop-2-enoyl-CoA + H2O <=> (S)-3-Hydroxyisobutyryl-CoA (R04224, EC 4.2.1.17). Catalysed by enoyl-CoA hydratase: NAF01_10745.
* (S)-3-Hydroxyisobutyrate <=> (S)-Methylmalonate semialdehyde. (S)-3-Hydroxyisobutyrate + NAD+ <=> (S)-Methylmalonate semialdehyde + NADH + H+ (R05066, EC 1.1.1.31). Catalysed by 3-hydroxyisobutyrate dehydrogenase: NAF01_04475, NAF01_10365.
* (S)-Methylmalonate semialdehyde <=> Propanoyl-CoA. (S)-Methylmalonate semialdehyde + CoA + NAD+ <=> Propanoyl-CoA + CO2 + NADH + H+ (R00935, EC 1.2.1.27). Catalysed by malonate-semialdehyde dehydrogenase (acetylating) / methylmalonate-semialdehyde dehydrogenase: NAF01_23265.
* (S)-Methylmalonate semialdehyde <=> Methylmalonate. (S)-Methylmalonate semialdehyde + NAD+ + H2O <=> Methylmalonate + NADH + H+ (R03869, EC 1.2.1.3). Catalysed by aldehyde dehydrogenase (NAD+): NAF01_11550, NAF01_12425, NAF01_21970.
* (S)-Methylmalonate semialdehyde <=> L-3-Aminoisobutanoate. L-3-Aminoisobutanoate + 2-Oxoglutarate <=> (S)-Methylmalonate semialdehyde + L-Glutamate (R04188, EC 2.6.1.22). Catalysed by 4-aminobutyrate aminotransferase / (S)-3-amino-2-methylpropionate transaminase / 5-aminovalerate transaminase: gabT.
* 2-Methylpropanoyl-CoA <=> [Dihydrolipoyllysine-residue (2-methylpropanoyl)transferase] S-(2-methylpropanoyl)dihydrolipoyllysine. 2-Methylpropanoyl-CoA + Enzyme N6-(dihydrolipoyl)lysine <=> CoA + [Dihydrolipoyllysine-residue (2-methylpropanoyl)transferase] S-(2-methylpropanoyl)dihydrolipoyllysine (R02662, EC 2.3.1.168). Catalysed by 2-oxoisovalerate dehydrogenase E2 component (dihydrolipoyl transacylase): NAF01_10825, NAF01_18185.
* Phenylpyruvate <=> 2-Hydroxyphenylacetate. Phenylpyruvate + Oxygen <=> 2-Hydroxyphenylacetate + CO2 (R01372, EC 1.13.11.27). Catalysed by 4-hydroxyphenylpyruvate dioxygenase: hppD.
* D-Phenylalanine <=> Phenylpyruvate. D-Phenylalanine + 2-Oxoglutarate <=> Phenylpyruvate + D-Glutamate (R01582, EC 2.6.1.21). Catalysed by D-alanine transaminase: dat.
* L-Phenylalanine <=> Phenylpyruvate. L-Phenylalanine + H2O + NAD+ <=> Phenylpyruvate + Ammonia + NADH + H+ (R00688, EC 1.4.1.20). Catalysed by phenylalanine dehydrogenase: NAF01_10810.
